2,4-Dichlorobenzoate degradation in Cupriavidus necator H16
Subsystem of Reference model reut, a genome-scale metabolic model of Cupriavidus necator H16. It holds 3 reactions and 19 genes.

1. 4-hydroxybenzoyl-CoA thioesterase (4HBZCT), EC 3.1.2.23
   H2O + 4-Hydroxybenzoyl-CoA => CoA + H+ + 4-Hydroxybenzoate  (cytosol)
   Genes: (H16_A2456) or (H16_A1529)

2. esterase / lipase (ESTLP), EC 3.1.1.-
   H2O + 4-Sulfolactone => H+ + 2-Maleylacetate + Sulfite  (cytosol)
   Genes: (H16_B1475) or (H16_B1249) or (H16_A1554) or (H16_B2049) or (H16_B2068) or (H16_B0287) or (H16_B1090) or (H16_B0633) or (H16_A1422) or (H16_B1112) or (H16_A3634)

3. 2-nitropropane dioxygenase (NTPPD4), EC 1.13.11.-
   4-Sulfocatechol + Oxygen => 2 H+ + 3-Sulfomuconate  (cytosol)
   Genes: (H16_B0757) or (H16_B1109) or (H16_B1420) or (H16_B0223) or (H16_B1836) or (H16_A0633)